One subsystem of Path2Models BMID000000142568, a genome-scale metabolic model of Bacillus sp. JS: 40 reactions and 46 genes.
The model assigns no subsystems; reactions are grouped by the KEGG pathway of their KEGG reaction, so a group may be only a fragment of its pathway. Arrows are two-way because the pipeline did not curate directions.

1. UDP-glucose 4-epimerase, EC 5.1.3.2
   UDP-D-glucose(2-) <-> UDP-alpha-D-galactose  (intracellular)
   Genes: MY9_4002

2. UDP-glucose:alpha-D-galactose-1-phosphate uridylyltransferase, EC 2.7.7.12
   alpha-D-galactose 1-phosphate(2-) + UDP-D-glucose(2-) <-> alpha-D-glucose 1-phosphate(2-) + UDP-alpha-D-galactose  (intracellular)
   Genes: MY9_3913

3. alpha-D-Glucose 1-phosphate 1,6-phosphomutase, EC 5.4.2.10, 5.4.2.2, 5.4.2.5, 5.4.2.6, 5.4.2.8
   alpha-D-glucose 6-phosphate(2-) <-> alpha-D-glucose 1-phosphate(2-)  (intracellular)
   Genes: MY9_1027

4. UTP:alpha-D-glucose-1-phosphate uridylyltransferase, EC 2.7.7.9
   H(+) + diphosphate(3-) + UDP-D-glucose(2-) <-> H(+) + UTP (3-) + alpha-D-glucose 1-phosphate(2-)  (intracellular)
   Genes: MY9_1985 or MY9_3090 or MY9_3620

5. CTP:alpha-D-glucose-1-phosphate cytidylyltransferase, EC 2.7.7.33
   H(+) + diphosphate(3-) + CDP-D-glucose(2-) <-> H(+) + CTP(3-) + alpha-D-glucose 1-phosphate(2-)  (intracellular)
   Genes: MY9_0820

6. ATP:alpha-D-glucose-1-phosphate adenylyltransferase, EC 2.7.7.27
   H(+) + ATP + alpha-D-glucose 1-phosphate(2-) <-> diphosphate(3-) + ADP-D-glucose  (intracellular)
   Genes: MY9_3102 or MY9_3103

7. UTP:N-acetyl-alpha-D-glucosamine-1-phosphate uridylyltransferase, EC 2.7.7.23
   H(+) + diphosphate(3-) + UDP-N-acetyl-alpha-D-glucosamine(2-) <-> H(+) + UTP (3-) + N-acetyl-alpha-D-glucosamine 1-phosphate(2-)  (intracellular)
   Genes: MY9_0050

8. Acetyl-CoA:D-glucosamine-1-phosphate N-acetyltransferase, EC 2.3.1.157
   H(+) + CoA + N-acetyl-alpha-D-glucosamine 1-phosphate(2-) <-> acetyl-CoA(4-) + alpha-D-glucosamine 1-phosphate(1-)  (intracellular)
   Genes: MY9_0050

9. acetyl-CoA:D-glucosamine-6-phosphate N-acetyltransferase, EC 2.3.1.4
   H(+) + CoA + N-acetyl-D-glucosamine 6-phosphate <-> acetyl-CoA(4-) + 2-ammonio-2-deoxy-D-glucopyranose 6-phosphate(1-)  (intracellular)
   Genes: MY9_3550

10. L-glutamine:D-fructose-6-phosphate isomerase (deaminating), EC 2.6.1.16
   L-glutamine zwitterion + beta-D-fructofuranose 6-phosphate(2-) <-> 2-ammonio-2-deoxy-D-glucopyranose 6-phosphate(1-) + L-glutamate  (intracellular)
   Genes: MY9_0183 or MY9_0236 or MY9_1060 or MY9_3551

11. D-glucosamine-6-phosphate aminohydrolase (ketol isomerizing), EC 3.5.99.6
   H2O + 2-ammonio-2-deoxy-D-glucopyranose 6-phosphate(1-) <-> NH4(+) + beta-D-fructofuranose 6-phosphate(2-)  (intracellular)
   Genes: MY9_0236 or MY9_3551 or MY9_1060 or MY9_0183

12. alpha-D-Glucose 6-phosphate ketol-isomerase, EC 5.3.1.9
   beta-D-fructofuranose 6-phosphate(2-) <-> alpha-D-glucose 6-phosphate(2-)  (intracellular)
   Genes: MY9_3146

13. Protein-N(pai)-phosphohistidine:sugar N(pai)-phosphotransferase, EC 2.7.1.69
   2 H(+) + alpha-D-glucose 6-phosphate(2-) + Protein histidine <-> D-glucopyranose + Protein N(pi)-phospho-L-histidine  (intracellular)
   Genes: MY9_2228

14. Protein-N(pai)-phosphohistidine:sugar N(pai)-phosphotransferase, EC 2.7.1.69
   2 H(+) + D-mannopyranose 6-phosphate(2-) + Protein histidine <-> D-mannopyranose + Protein N(pi)-phospho-L-histidine  (intracellular)
   Genes: MY9_2684 or MY9_2685

15. Protein-N(pai)-phosphohistidine:sugar N(pai)-phosphotransferase, EC 2.7.1.69
   2 H(+) + N-acetyl-beta-muramate 6-phosphate + Protein histidine <-> N-acetylmuramate + Protein N(pi)-phospho-L-histidine  (intracellular)
   Genes: MY9_2228

16. Protein-N(pai)-phosphohistidine:sugar N(pai)-phosphotransferase, EC 2.7.1.69
   2 H(+) + 2-ammonio-2-deoxy-D-glucopyranose 6-phosphate(1-) + Protein histidine <-> 2-ammonio-2-deoxy-D-glucopyranose + Protein N(pi)-phospho-L-histidine  (intracellular)
   Genes: MY9_0235 or MY9_1523

17. Protein-N(pai)-phosphohistidine:sugar N(pai)-phosphotransferase, EC 2.7.1.69
   2 H(+) + N-acetyl-D-glucosamine 6-phosphate + Protein histidine <-> N-acetyl-D-glucosamine + Protein N(pi)-phospho-L-histidine  (intracellular)
   Genes: MY9_0861

18. R08860, EC 2.7.1.69
   2 H(+) + beta-L-fucose 1-phosphate(2-) + Protein histidine <-> L-fucose + Protein N(pi)-phospho-L-histidine  (intracellular)
   Genes: MY9_2686

19. chitobiose N-acetylglucosaminohydrolase, EC 3.2.1.52
   N,N'-diacetylchitobiose + H2O <-> 2 N-acetyl-D-glucosamine  (intracellular)
   Genes: MY9_0171

20. ATP:D-mannose 6-phosphotransferase, EC 2.7.1.1, 2.7.1.7
   H(+) + D-mannopyranose 6-phosphate(2-) + ADP <-> D-mannopyranose + ATP  (intracellular)
   Genes: MY9_2684 or MY9_2685

21. ATP:alpha-D-glucose 6-phosphotransferase, EC 2.7.1.1, 2.7.1.2
   H(+) + alpha-D-glucose 6-phosphate(2-) + ADP <-> ATP + alpha-D-glucose  (intracellular)
   Genes: MY9_2509

22. Polyphosphate:D-glucose 6-phosphotransferase, EC 2.7.1.63
   an oligophosphate + alpha-D-glucose <-> an oligophosphate + alpha-D-glucose 6-phosphate(2-)  (intracellular)
   Genes: MY9_2509

23. ATP:D-fructose 6-phosphotransferase, EC 2.7.1.1, 2.7.1.4
   H(+) + ADP + beta-D-fructofuranose 6-phosphate(2-) <-> beta-D-fructofuranose + ATP  (intracellular)
   Genes: MY9_0649 or MY9_0687

24. D-mannose-6-phosphate aldose-ketose-isomerase, EC 5.3.1.8
   beta-D-fructofuranose 6-phosphate(2-) <-> D-mannopyranose 6-phosphate(2-)  (intracellular)
   Genes: MY9_0650 or MY9_1312 or MY9_3635

25. N-Acetyl-D-glucosamine-6-phosphate amidohydrolase, EC 3.5.1.25
   H2O + N-acetyl-D-glucosamine 6-phosphate <-> acetate + 2-ammonio-2-deoxy-D-glucopyranose 6-phosphate(1-)  (intracellular)
   Genes: MY9_3550

26. D-Glucosamine 1-phosphate 1,6-phosphomutase, EC 5.4.2.10, 5.4.2.2
   alpha-D-glucosamine 1-phosphate(1-) <-> 2-ammonio-2-deoxy-D-glucopyranose 6-phosphate(1-)  (intracellular)
   Genes: MY9_0181

27. UTP:alpha-D-galactose-1-phosphate uridylyltransferase, EC 2.7.7.10
   H(+) + diphosphate(3-) + UDP-alpha-D-galactose <-> H(+) + UTP (3-) + alpha-D-galactose 1-phosphate(2-)  (intracellular)
   Genes: MY9_3913

28. ATP:D-galactose 1-phosphotransferase, EC 2.7.1.6
   H(+) + alpha-D-galactose 1-phosphate(2-) + ADP <-> ATP + D-galactopyranose  (intracellular)
   Genes: MY9_3914

29. UDP-N-acetyl-D-glucosamine 2-epimerase, EC 3.2.1.-, 3.2.1.183, 5.1.3.14
   H2O + UDP-N-acetyl-alpha-D-glucosamine(2-) <-> H(+) + UDP + N-acetyl-alpha-D-mannosamine  (intracellular)
   Genes: MY9_3616

30. phosphoenolpyruvate:N-acetyl-D-mannosamine C-(1-carboxyvinyl)transferase (phosphate-hydrolysing, 2-carboxy-2-oxoethyl-forming), EC 2.5.1.56, 4.1.3.19
   H2O + N-acetyl-alpha-D-mannosamine + phosphoenolpyruvate <-> N-acetylneuraminate + phosphate  (intracellular)
   Genes: MY9_3879

31. UDP-N-acetyl-D-glucosamine 2-epimerase, EC 5.1.3.14
   UDP-N-acetyl-alpha-D-glucosamine(2-) <-> UDP-N-acetyl-alpha-D-mannosamine  (intracellular)
   Genes: MY9_3616

32. Phosphoenolpyruvate:UDP-N-acetyl-D-glucosamine 1-carboxyvinyl-transferase, EC 2.5.1.7
   UDP-N-acetyl-alpha-D-glucosamine(2-) + phosphoenolpyruvate <-> UDP-N-acetyl-3-O-(1-carboxylatovinyl)-alpha-D-glucosamine + phosphate  (intracellular)
   Genes: MY9_3757 or MY9_3793

33. UDP-N-acetylmuramate:NADP+ oxidoreductase, EC 1.1.1.158
   H(+) + NADH(2-) + UDP-N-acetyl-3-O-(1-carboxylatovinyl)-alpha-D-glucosamine <-> UDP-N-acetyl-alpha-D-muramate + NAD(+)  (intracellular)
   Genes: MY9_1667

34. UDP-glucose:NAD+ 6-oxidoreductase, EC 1.1.1.22
   H2O + UDP-D-glucose(2-) + 2 NAD(+) <-> 3 H(+) + 2 NADH(2-) + UDP-alpha-D-glucuronate(3-)  (intracellular)
   Genes: MY9_3092 or MY9_3607 or MY9_3688

35. UDP-N-acetylmuramate:NADP+ oxidoreductase, EC 1.1.1.158
   H(+) + UDP-N-acetyl-3-O-(1-carboxylatovinyl)-alpha-D-glucosamine + NADPH <-> NADP(+) + UDP-N-acetyl-alpha-D-muramate  (intracellular)
   Genes: MY9_1667

36. CDPglucose 4,6-hydro-lyase, EC 4.2.1.45
   CDP-4-dehydro-6-deoxy-D-glucose(2-) + H2O <-> CDP-D-glucose(2-)  (intracellular)
   Genes: MY9_0821

37. phosphoenolpyruvate:N-acetyl-D-mannosamine-6-phosphate C-(1-carboxyvinyl)transferase (phosphate-hydrolysing, 2-carboxy-2-oxoethyl-forming), EC 2.5.1.56, 2.5.1.57
   N-acetyl-D-mannosamine-6-phosphate + H2O + phosphoenolpyruvate <-> N-acetylneuraminate-9-phosphate + phosphate  (intracellular)
   Genes: MY9_3879

38. D-xylose xylohydrolase, EC 3.2.1.37
   H2O + 1,4-beta-D-Xylan <-> D-xylose + 1,4-beta-D-Xylan  (intracellular)
   Genes: MY9_1915

39. Chitosan N-acetylglucosaminohydrolase, EC 3.2.1.132
   H2O + chitosan <-> D-glucosaminide + chitosan  (intracellular)
   Genes: MY9_2670

40. alpha-L-arabinan arabinofuranohydrolase, EC 3.2.1.55
   H2O + Arabinan <-> L-arabinopyranose + Arabinan  (intracellular)
   Genes: MY9_1983 or MY9_2841 or MY9_2864

Subsystem: Amino sugar and nucleotide sugar metabolism